# Biosynthesis of secondary metabolites - Staphylococcus capitis subsp. capitis (part 2 of 2)
KEGG pathway scap01110
Organism: Staphylococcus capitis subsp. capitis (Prokaryotes > Bacteria > Bacilli > Staphylococcus)
Derived from the reference map by orthology, which does not show that the pathway is active here.

## Further reactions
* Heptaprenylglycerol <=> Diacetylheptaprenylglycerol. Heptaprenylglycerol + 2 Acetyl-CoA <=> Diacetylheptaprenylglycerol + 2 CoA (R12701, EC 2.3.1.-). Catalysed by heptaprenylglycerol acetyltransferase: AYP1020_0128.
* Pyruvate <=> Phosphoenolpyruvate. ATP + Pyruvate <=> ADP + Phosphoenolpyruvate (R00200, EC 2.7.1.40). Catalysed by pyruvate kinase: pyk (AYP1020_0978).
* Pyruvate <=> Acetyl-CoA. Pyruvate + CoA + NAD+ <=> Acetyl-CoA + CO2 + NADH + H+ (R00209, EC 1.2.1.104). Catalysed by pyruvate dehydrogenase E1 component subunit alpha: pdhA (AYP1020_0417); pyruvate dehydrogenase E1 component subunit beta: pdhB (AYP1020_0418); dihydrolipoyl dehydrogenase: pdhD, lpd3; pyruvate dehydrogenase E2 component (dihydrolipoyllysine-residue acetyltransferase): pdhC_1 (AYP1020_0419).
* Pyruvate <=> Acetyl-CoA. 2 Reduced ferredoxin + Acetyl-CoA + CO2 + 2 H+ <=> 2 Oxidized ferredoxin + Pyruvate + CoA (R01196, EC 1.2.7.11). Catalysed by 2-oxoglutarate/2-oxoacid ferredoxin oxidoreductase subunit alpha: korA (AYP1020_0598); 2-oxoglutarate/2-oxoacid ferredoxin oxidoreductase subunit beta: korB (AYP1020_0599).
* L-Tyrosine <=> 3-(4-Hydroxyphenyl)pyruvate. L-Tyrosine + 2-Oxoglutarate <=> 3-(4-Hydroxyphenyl)pyruvate + L-Glutamate (R00734, EC 2.6.1.9). Catalysed by histidinol-phosphate aminotransferase: hisC.
* Dimethylallyl diphosphate <=> tRNA containing 6-isopentenyladenosine. Dimethylallyl diphosphate + tRNA adenine <=> Diphosphate + tRNA containing 6-isopentenyladenosine (R01122, EC 2.5.1.75). Catalysed by tRNA dimethylallyltransferase: miaA (AYP1020_0612).
* Menaquinone <=> Menaquinol. Menaquinone + H+ + NADH <=> Menaquinol + NAD+ (R02964, EC 1.6.5.2). Catalysed by NAD(P)H dehydrogenase (quinone): AYP1020_1954; NAD(P)H dehydrogenase (quinone): qorB (AYP1020_1322).
* Phylloquinol <=> Phylloquinone. Phylloquinone + NADH + H+ <=> Phylloquinol + NAD+ (R03816, EC 1.6.5.2). Catalysed by NAD(P)H dehydrogenase (quinone): AYP1020_1954; NAD(P)H dehydrogenase (quinone): qorB.
* (S)-2-Acetolactate <=> (R)-Acetoin. (S)-2-Acetolactate <=> (R)-Acetoin + CO2 (R02948, EC 4.1.1.5). Catalysed by acetolactate decarboxylase: aldC (AYP1020_1767).
* Diacetyl <=> (S)-Acetoin. Diacetyl + NADH + H+ <=> (S)-Acetoin + NAD+ (R09078, EC 1.1.1.304). Catalysed by meso-butanediol dehydrogenase / (S,S)-butanediol dehydrogenase / diacetyl reductase: butA (AYP1020_1850).
* L-Valine <=> 3-Methyl-2-oxobutanoic acid. L-Valine + H2O + NAD+ <=> 3-Methyl-2-oxobutanoic acid + Ammonia + NADH + H+ (R01434, EC 1.4.1.9). Catalysed by leucine dehydrogenase: ldh (AYP1020_0534).
* L-Isoleucine <=> (S)-3-Methyl-2-oxopentanoic acid. L-Isoleucine + NAD+ + H2O <=> (S)-3-Methyl-2-oxopentanoic acid + Ammonia + NADH + H+ (R02196, EC 1.4.1.9). Catalysed by leucine dehydrogenase: ldh.
* 2-Oxoglutarate <=> Succinyl-CoA. 2 Reduced ferredoxin + Succinyl-CoA + CO2 + 2 H+ <=> 2 Oxidized ferredoxin + 2-Oxoglutarate + CoA (R01197, EC 1.2.7.11, 1.2.7.3). Catalysed by 2-oxoglutarate/2-oxoacid ferredoxin oxidoreductase subunit alpha: korA; 2-oxoglutarate/2-oxoacid ferredoxin oxidoreductase subunit beta: korB.
* 2-Oxoglutarate <=> Succinyl-CoA. 2-Oxoglutarate + CoA + NAD+ <=> Succinyl-CoA + CO2 + NADH + H+ (R08549, EC 1.2.1.105). Catalysed by 2-oxoglutarate dehydrogenase E1 component: odhA (AYP1020_0724); dihydrolipoyl dehydrogenase: pdhD, lpd3; 2-oxoglutarate dehydrogenase E2 component (dihydrolipoamide succinyltransferase): odhB (AYP1020_0723).
* L-Glutamate <=> 2-Oxoglutarate. 2 L-Glutamate + NADP+ <=> L-Glutamine + 2-Oxoglutarate + NADPH + H+ (R00114, EC 1.4.1.13). Catalysed by glutamate synthase (NADPH) large chain: gltA_2 (AYP1020_2202); glutamate synthase (NADPH) small chain: gltB (AYP1020_2203).
* Uroporphyrinogen I <=> Coproporphyrinogen I. Uroporphyrinogen I <=> Coproporphyrinogen I + 4 CO2 (R04972, EC 4.1.1.37). Catalysed by uroporphyrinogen decarboxylase: hemE.
* Coproporphyrinogen III <=> Coproporphyrin III. Coproporphyrinogen III + 3 Oxygen <=> Coproporphyrin III + 3 Hydrogen peroxide (R04178, EC 1.3.3.15). Catalysed by protoporphyrinogen/coproporphyrinogen III oxidase: hemY.
* Heme <=> Heme O. Heme + H2O + trans,trans-Farnesyl diphosphate <=> Heme O + Diphosphate (R07411, EC 2.5.1.141). Catalysed by heme o synthase: ctaB2 (AYP1020_0440).
* Heme O <=> Heme A. Heme O + H2O + 2 Acceptor <=> Heme A + 2 Reduced acceptor (R07412, EC 1.17.99.9). Catalysed by heme a synthase: ctaA (AYP1020_0439).
* Heme <=> 5-Oxo-delta-bilirubin. Heme + 5 Reduced acceptor + 4 Oxygen <=> 5-Oxo-delta-bilirubin + Fe2+ + Formaldehyde + 5 Acceptor + 4 H2O (R10468, EC 1.14.99.48). Catalysed by heme oxygenase (staphylobilin-producing): isdG (AYP1020_0461), isdI (AYP1020_1366).
* 3-Phospho-D-glycerate <=> 3-Phospho-D-glyceroyl phosphate. ATP + 3-Phospho-D-glycerate <=> ADP + 3-Phospho-D-glyceroyl phosphate (R01512, EC 2.7.2.3). Catalysed by phosphoglycerate kinase: pgk (AYP1020_0142).
* 3-Phospho-D-glycerate <=> 3-Phosphonooxypyruvate. 3-Phospho-D-glycerate + NAD+ <=> 3-Phosphonooxypyruvate + NADH + H+ (R01513, EC 1.1.1.95). Catalysed by D-3-phosphoglycerate dehydrogenase / 2-oxoglutarate reductase: serA (AYP1020_1003).
* L-Serine <=> Pyruvate. L-Serine <=> Pyruvate + Ammonia (R00220, EC 4.3.1.17, 4.3.1.19). Catalysed by L-serine dehydratase: sdhA (AYP1020_1684), sdhB (AYP1020_1685); threonine dehydratase: ilvA (AYP1020_1249).
* L-Cystathionine <=> L-Cysteine. L-Cystathionine + H2O <=> L-Cysteine + Ammonia + 2-Oxobutanoate (R01001, EC 4.4.1.1). Catalysed by cystathionine gamma-lyase / homocysteine desulfhydrase: mccB (AYP1020_2183).
* L-Cystathionine <=> L-Homocysteine. L-Cystathionine + H2O <=> L-Homocysteine + Ammonia + Pyruvate (R01286, EC 4.4.1.13). Catalysed by cysteine-S-conjugate beta-lyase: metC (AYP1020_2115).
* L-Homocysteine <=> L-Methionine. 5-Methyltetrahydrofolate + L-Homocysteine <=> Tetrahydrofolate + L-Methionine (R00946, EC 2.1.1.13). Catalysed by methionine synthase / methylenetetrahydrofolate reductase (NADH): yitJ (AYP1020_2114).
* 2-(2'-Methylthio)ethylmalic acid <=> 3-(2'-Methylthio)ethylmalic acid (R08620, EC 4.2.1.170). Catalysed by 3-isopropylmalate/(R)-2-methylmalate dehydratase large subunit: leuC.
* 2-Oxo-5-methylthiopentanoic acid <=> Homomethionine. 2-Oxo-5-methylthiopentanoic acid + L-Amino acid <=> Homomethionine + 2-Oxo acid (R08622, EC 2.6.1.-). Catalysed by branched-chain amino acid aminotransferase: ilvE.
* L-Homocysteine <=> L-Methionine. 5-Methyltetrahydropteroyltri-L-glutamate + L-Homocysteine <=> Tetrahydropteroyltri-L-glutamate + L-Methionine (R04405, EC 2.1.1.14). Catalysed by 5-methyltetrahydropteroyltriglutamate--homocysteine methyltransferase: metE (AYP1020_2113).
* D-Glycerate <=> 2-Phospho-D-glycerate. D-Glycerate + ATP <=> 2-Phospho-D-glycerate + ADP (R08572, EC 2.7.1.165). Catalysed by glycerate 2-kinase: garK_1 (AYP1020_0107), garK_2 (AYP1020_1610).
* 2-Phospho-D-glycerate <=> Phosphoenolpyruvate. 2-Phospho-D-glycerate <=> Phosphoenolpyruvate + H2O (R00658, EC 4.2.1.11). Catalysed by enolase 1/2/3: eno (AYP1020_0145).
* 2-Phospho-D-glycerate <=> 3-Phospho-D-glycerate (R01518, EC 5.4.2.11, 5.4.2.12). Catalysed by 2,3-bisphosphoglycerate-dependent phosphoglycerate mutase: gpmA (AYP1020_1605), AYP1020_2143; 2,3-bisphosphoglycerate-independent phosphoglycerate mutase: gpmI (AYP1020_0144).
* Ammonia <=> Carbamoyl phosphate. ATP + Ammonia + HCO3- <=> ADP + Carbamoyl phosphate + H2O (R00150, EC 2.7.2.2). Catalysed by carbamate kinase: arcC2 (AYP1020_1835), arcC1 (AYP1020_1960).
* Ammonia <=> L-Glutamine. L-Glutamine + H2O <=> L-Glutamate + Ammonia (R00256, EC 3.5.1.2, 6.3.5.5). Catalysed by carbamoyl-phosphate synthase large subunit: carB; carbamoyl-phosphate synthase small subunit: carA; phosphoribosylformylglycinamidine synthase subunit PurQ / glutaminase: purQ (AYP1020_0392).
* L-Proline <=> (S)-1-Pyrroline-5-carboxylate. L-Proline + NAD+ <=> (S)-1-Pyrroline-5-carboxylate + NADH + H+ (R01248, EC 1.5.1.2). Catalysed by pyrroline-5-carboxylate reductase: proC (AYP1020_0805).
* L-Proline <=> (S)-1-Pyrroline-5-carboxylate. L-Proline + NADP+ <=> (S)-1-Pyrroline-5-carboxylate + NADPH + H+ (R01251, EC 1.5.1.2). Catalysed by pyrroline-5-carboxylate reductase: proC.
* L-Proline <=> (S)-1-Pyrroline-5-carboxylate. L-Proline + Quinone <=> (S)-1-Pyrroline-5-carboxylate + Hydroquinone (R01253, EC 1.5.5.2). Catalysed by proline dehydrogenase: fadM (AYP1020_1045).
* ATP + Glycerol <=> ADP + sn-Glycerol 3-phosphate (R00847, EC 2.7.1.30). Catalysed by glycerol kinase: glpK (AYP1020_0609).
* Links D-Glyceraldehyde and D-Glycerate. D-Glyceraldehyde + NAD+ + H2O <=> D-Glycerate + NADH + H+ (R01752, EC 1.2.1.3). Catalysed by aldehyde dehydrogenase (NAD+): AYP1020_1309, aldA_2.
* Links Triacylglycerol and 1,2-Diacyl-sn-glycerol. Triacylglycerol + H2O <=> 1,2-Diacyl-sn-glycerol + Fatty acid (R02250, EC 3.1.1.3). Catalysed by triacylglycerol lipase: geh1 (AYP1020_1911), lipA_2 (AYP1020_1943), geh2 (AYP1020_2083).
* Phosphatidate <=> CDP-diacylglycerol. CTP + Phosphatidate <=> Diphosphate + CDP-diacylglycerol (R01799, EC 2.7.7.41). Catalysed by phosphatidate cytidylyltransferase: cdsA (AYP1020_0570).
* Phosphatidate <=> 1-Acyl-sn-glycerol 3-phosphate. Phosphatidate + CoA <=> 1-Acyl-sn-glycerol 3-phosphate + Acyl-CoA (R02241, EC 2.3.1.51). Catalysed by 1-acyl-sn-glycerol-3-phosphate acyltransferase: plsC (AYP1020_1006).
* Phosphatidylcholine <=> 1,2-Diacyl-sn-glycerol. Phosphatidylcholine + H2O <=> 1,2-Diacyl-sn-glycerol + Choline phosphate (R01312, EC 3.1.4.3). Catalysed by phospholipase C: hlb (AYP1020_1985).
* 1,2-Diacyl-sn-glycerol <=> Phosphatidate. ATP + 1,2-Diacyl-sn-glycerol <=> ADP + Phosphatidate (R02240, EC 2.7.1.107). Catalysed by diacylglycerol kinase (ATP): dagK (AYP1020_1176).
* Phosphatidylethanolamine <=> 1,2-Diacyl-sn-glycerol. Phosphatidylethanolamine + H2O <=> 1,2-Diacyl-sn-glycerol + Ethanolamine phosphate (R02052, EC 3.1.4.3). Catalysed by phospholipase C: hlb.
* ADP <=> ATP. ATP + NDP <=> ADP + Nucleoside triphosphate (R00331, EC 2.7.4.6). Catalysed by nucleoside-diphosphate kinase: ndk (AYP1020_0777).
* L-Ornithine <=> L-Glutamate 5-semialdehyde. L-Ornithine + 2-Oxoglutarate <=> L-Glutamate 5-semialdehyde + L-Glutamate (R00667, EC 2.6.1.13). Catalysed by ornithine--oxo-acid transaminase: rocD2 (AYP1020_0227).
* sn-Glycerol 3-phosphate <=> Glycerone phosphate. sn-Glycerol 3-phosphate + NAD+ <=> Glycerone phosphate + NADH + H+ (R00842, EC 1.1.1.94). Catalysed by glycerol-3-phosphate dehydrogenase (NAD(P)+): gpsA (AYP1020_0782).
* sn-Glycerol 3-phosphate <=> Glycerone phosphate. sn-Glycerol 3-phosphate + NADP+ <=> Glycerone phosphate + NADPH + H+ (R00844, EC 1.1.1.94). Catalysed by glycerol-3-phosphate dehydrogenase (NAD(P)+): gpsA.
* sn-Glycerol 3-phosphate <=> Glycerone phosphate. sn-Glycerol 3-phosphate + FAD <=> Glycerone phosphate + FADH2 (R00848, EC 1.1.5.3). Catalysed by glycerol-3-phosphate dehydrogenase: glpD (AYP1020_0610).
* sn-Glycerol 3-phosphate <=> 1-Acyl-sn-glycerol 3-phosphate. Acyl phosphate + sn-Glycerol 3-phosphate <=> 1-Acyl-sn-glycerol 3-phosphate + Orthophosphate (R12241, EC 2.3.1.275). Catalysed by acyl phosphate:glycerol-3-phosphate acyltransferase: plsY (AYP1020_0661).
* D-Ribulose 5-phosphate <=> D-Xylulose 5-phosphate (R01529, EC 5.1.3.1). Catalysed by ribulose-phosphate 3-epimerase: rpe (AYP1020_0529).
* 2-Polyprenyl-6-methoxy-1,4-benzoquinone <=> 2-Polyprenyl-3-methyl-6-methoxy-1,4-benzoquinone. 2-Polyprenyl-6-methoxy-1,4-benzoquinone + S-Adenosyl-L-methionine <=> 2-Polyprenyl-3-methyl-6-methoxy-1,4-benzoquinone + S-Adenosyl-L-homocysteine (R08774). Catalysed by demethylmenaquinone methyltransferase / 2-methoxy-6-polyprenyl-1,4-benzoquinol methylase: ubiE.
* D-Fructose 6-phosphate <=> D-Fructose 1,6-bisphosphate. ATP + D-Fructose 6-phosphate <=> ADP + D-Fructose 1,6-bisphosphate (R00756, EC 2.7.1.11). Catalysed by 6-phosphofructokinase 1: pfkA (AYP1020_0979).
* D-Fructose 1,6-bisphosphate <=> Glycerone phosphate + D-Glyceraldehyde 3-phosphate (R01068, EC 4.1.2.13). Catalysed by fructose-bisphosphate aldolase, class I: fda (AYP1020_1778); fructose-bisphosphate aldolase, class II: fba (AYP1020_1312).
* D-Glyceraldehyde 3-phosphate <=> Glycerone phosphate (R01015, EC 5.3.1.1). Catalysed by triosephosphate isomerase (TIM): tpiA (AYP1020_0143).
* D-Glyceraldehyde 3-phosphate <=> 3-Phospho-D-glyceroyl phosphate. D-Glyceraldehyde 3-phosphate + Orthophosphate + NAD+ <=> 3-Phospho-D-glyceroyl phosphate + NADH + H+ (R01061, EC 1.2.1.12, 1.2.1.59). Catalysed by glyceraldehyde 3-phosphate dehydrogenase (phosphorylating): gapA1 (AYP1020_0141); glyceraldehyde-3-phosphate dehydrogenase (NAD(P)+) (phosphorylating): gapA2 (AYP1020_0969).
* D-Glyceraldehyde 3-phosphate <=> 3-Phospho-D-glyceroyl phosphate. D-Glyceraldehyde 3-phosphate + Orthophosphate + NADP+ <=> 3-Phospho-D-glyceroyl phosphate + NADPH + H+ (R01063, EC 1.2.1.59). Catalysed by glyceraldehyde-3-phosphate dehydrogenase (NAD(P)+) (phosphorylating): gapA2.
* D-Glyceraldehyde 3-phosphate + D-Fructose 6-phosphate <=> D-Erythrose 4-phosphate + D-Xylulose 5-phosphate. D-Fructose 6-phosphate + D-Glyceraldehyde 3-phosphate <=> D-Erythrose 4-phosphate + D-Xylulose 5-phosphate (R01067, EC 2.2.1.1). Catalysed by transketolase: tkt (AYP1020_0650).
* D-Glyceraldehyde 3-phosphate + Sedoheptulose 7-phosphate <=> D-Xylulose 5-phosphate + D-Ribose 5-phosphate. Sedoheptulose 7-phosphate + D-Glyceraldehyde 3-phosphate <=> D-Ribose 5-phosphate + D-Xylulose 5-phosphate (R01641, EC 2.2.1.1). Catalysed by transketolase: tkt.
* D-Ribose 5-phosphate <=> 5-Phospho-alpha-D-ribose 1-diphosphate. ATP + D-Ribose 5-phosphate <=> AMP + 5-Phospho-alpha-D-ribose 1-diphosphate (R01049, EC 2.7.6.1). Catalysed by ribose-phosphate pyrophosphokinase: prs (AYP1020_2232).
* D-Ribose 5-phosphate <=> D-Ribulose 5-phosphate (R01056, EC 5.3.1.6). Catalysed by ribose 5-phosphate isomerase A: rpiA (AYP1020_1516).
* D-Glyceraldehyde 3-phosphate + Sedoheptulose 7-phosphate <=> D-Erythrose 4-phosphate + D-Fructose 6-phosphate. Sedoheptulose 7-phosphate + D-Glyceraldehyde 3-phosphate <=> D-Erythrose 4-phosphate + D-Fructose 6-phosphate (R08575, EC 2.2.1.2). Catalysed by transaldolase: tal (AYP1020_1056).
* D-Fructose 6-phosphate <=> D-Fructose 1,6-bisphosphate. D-Fructose 1,6-bisphosphate + H2O <=> D-Fructose 6-phosphate + Orthophosphate (R00762, EC 3.1.3.11). Catalysed by fructose-1,6-bisphosphatase III: fbp (AYP1020_1670).
* 2-Oxoadipate <=> Glutaryl-CoA. 2-Oxoadipate + CoA + NAD+ <=> Glutaryl-CoA + CO2 + NADH + H+ (R01933, EC 1.2.1.-). Catalysed by dihydrolipoyl dehydrogenase: pdhD, lpd3; 2-oxoglutarate dehydrogenase E2 component (dihydrolipoamide succinyltransferase): odhB.
* Indole <=> L-Tryptophan. L-Serine + Indole <=> L-Tryptophan + H2O (R00674, EC 4.2.1.20). Catalysed by tryptophan synthase alpha chain: trpA; tryptophan synthase beta chain: trpB.
* 2,3,4,5-Tetrahydrodipicolinate <=> N-Acetyl-L-2-amino-6-oxopimelate. 2,3,4,5-Tetrahydrodipicolinate + Acetyl-CoA + H2O <=> N-Acetyl-L-2-amino-6-oxopimelate + CoA (R04364, EC 2.3.1.89). Catalysed by tetrahydrodipicolinate N-acetyltransferase: dapH (AYP1020_0705).
* L-Arginine <=> Urea + L-Ornithine. L-Arginine + H2O <=> L-Ornithine + Urea (R00551, EC 3.5.3.1). Catalysed by arginase: arg (AYP1020_1348).
* L-Arginine <=> L-Citrulline. L-Arginine + H2O <=> L-Citrulline + Ammonia (R00552, EC 3.5.3.6). Catalysed by arginine deiminase: arcA (AYP1020_1838).
* Prephenate <=> 3-(4-Hydroxyphenyl)pyruvate. Prephenate + NAD+ <=> 3-(4-Hydroxyphenyl)pyruvate + CO2 + NADH + H+ (R01728, EC 1.3.1.12). Catalysed by prephenate dehydrogenase: tyrC (AYP1020_0672).
* Isocitrate <=> Oxalosuccinate. Isocitrate + NADP+ <=> Oxalosuccinate + NADPH + H+ (R01899, EC 1.1.1.42). Catalysed by isocitrate dehydrogenase: icd (AYP1020_0975).
* Oxalosuccinate <=> 2-Oxoglutarate. Oxalosuccinate <=> 2-Oxoglutarate + CO2 (R00268, EC 1.1.1.42). Catalysed by isocitrate dehydrogenase: icd.
* (S)-Malate <=> Oxaloacetate. (S)-Malate + Quinone <=> Oxaloacetate + Hydroquinone (R00361, EC 1.1.5.4). Catalysed by malate dehydrogenase (quinone): mqo1 (AYP1020_1547), mqo2_1 (AYP1020_1782), mqo2_2 (AYP1020_1922).
* (S)-Malate <=> Fumarate. (S)-Malate <=> Fumarate + H2O (R01082, EC 4.2.1.2). Catalysed by fumarate hydratase, class II: fumC (AYP1020_1097).
* D-Glucose 1-phosphate <=> alpha-D-Glucose 6-phosphate (R00959, EC 5.4.2.2). Catalysed by phosphoglucomutase: pgcA (AYP1020_0378).
* alpha-D-Glucose 6-phosphate <=> beta-D-Glucose 6-phosphate (R02739, EC 5.3.1.9). Catalysed by glucose-6-phosphate isomerase: pgi (AYP1020_0232).
* beta-D-Glucose 6-phosphate <=> D-Glucono-1,5-lactone 6-phosphate. beta-D-Glucose 6-phosphate + NADP+ <=> D-Glucono-1,5-lactone 6-phosphate + NADPH + H+ (R02736, EC 1.1.1.363, 1.1.1.49). Catalysed by glucose-6-phosphate 1-dehydrogenase: zwf (AYP1020_0807).
* D-Glucono-1,5-lactone 6-phosphate <=> 6-Phospho-D-gluconate. D-Glucono-1,5-lactone 6-phosphate + H2O <=> 6-Phospho-D-gluconate (R02035, EC 3.1.1.31). Catalysed by 6-phosphogluconolactonase: pgl (AYP1020_1197).
* 6-Phospho-D-gluconate <=> D-Ribulose 5-phosphate. 6-Phospho-D-gluconate + NADP+ <=> D-Ribulose 5-phosphate + CO2 + NADPH + H+ (R01528, EC 1.1.1.44). Catalysed by 6-phosphogluconate dehydrogenase: gnd (AYP1020_0810).
* 6-Phospho-D-gluconate <=> D-Ribulose 5-phosphate. 6-Phospho-D-gluconate + NAD+ <=> D-Ribulose 5-phosphate + CO2 + NADH + H+ (R10221, EC 1.1.1.343). Catalysed by 6-phosphogluconate dehydrogenase: gnd.
* beta-D-Glucose 6-phosphate <=> D-Glucono-1,5-lactone 6-phosphate. beta-D-Glucose 6-phosphate + NAD+ <=> D-Glucono-1,5-lactone 6-phosphate + NADH + H+ (R10907, EC 1.1.1.363). Catalysed by glucose-6-phosphate 1-dehydrogenase: zwf.
* alpha-D-Glucose 6-phosphate <=> beta-D-Fructose 6-phosphate (R02740, EC 5.3.1.9). Catalysed by glucose-6-phosphate isomerase: pgi.
* alpha-D-Glucose 6-phosphate <=> D-Fructose 6-phosphate (R13199, EC 5.3.1.9). Catalysed by glucose-6-phosphate isomerase: pgi.
* D-Glucose 1-phosphate <=> D-Glucose 6-phosphate (R08639, EC 5.4.2.2). Catalysed by phosphoglucomutase: pgcA.
* D-Glucose 6-phosphate <=> D-Glucose. ATP + D-Glucose <=> ADP + D-Glucose 6-phosphate (R00299, EC 2.7.1.2). Catalysed by glucokinase: glcK (AYP1020_0845).
* D-Gluconic acid <=> 6-Phospho-D-gluconate. ATP + D-Gluconic acid <=> ADP + 6-Phospho-D-gluconate (R01737, EC 2.7.1.12). Catalysed by gluconokinase: xylB_1 (AYP1020_1656).
* D-Glucose 6-phosphate <=> D-Fructose 6-phosphate (R00771, EC 5.3.1.9). Catalysed by glucose-6-phosphate isomerase: pgi.
* 1D-myo-Inositol 3-phosphate <=> myo-Inositol. 1D-myo-Inositol 3-phosphate + H2O <=> myo-Inositol + Orthophosphate (R01187, EC 3.1.3.25). Catalysed by myo-inositol-1(or 4)-monophosphatase: suhB_1 (AYP1020_0431), suhB_2 (AYP1020_1488).
* L-Homoserine <=> O-Succinyl-L-homoserine. Succinyl-CoA + L-Homoserine <=> CoA + O-Succinyl-L-homoserine (R01777, EC 2.3.1.46). Catalysed by homoserine O-acetyltransferase/O-succinyltransferase: metX (AYP1020_2052).
* O-Succinyl-L-homoserine <=> Succinate + L-Cystathionine. O-Succinyl-L-homoserine + L-Cysteine <=> L-Cystathionine + Succinate (R03260, EC 2.5.1.48). Catalysed by cystathionine gamma-synthase: metI (AYP1020_2116).
* Succinate <=> Succinyl-CoA. ATP + Succinate + CoA <=> ADP + Orthophosphate + Succinyl-CoA (R00405, EC 6.2.1.5). Catalysed by succinyl-CoA synthetase alpha subunit: sucD (AYP1020_0557); succinyl-CoA synthetase beta subunit: sucC (AYP1020_0556).
* Succinate <=> Fumarate. Quinone + Succinate <=> Hydroquinone + Fumarate (R02164, EC 1.3.5.1). Catalysed by succinate dehydrogenase flavoprotein subunit: frdA (AYP1020_0473); succinate dehydrogenase iron-sulfur subunit: frdB (AYP1020_0474); succinate dehydrogenase cytochrome b subunit: sdhC (AYP1020_0472).
* L-Threonine <=> Glycine. L-Threonine <=> Glycine + Acetaldehyde (R00751, EC 4.1.2.48). Catalysed by threonine aldolase: ltaE (AYP1020_0623).
* L-Threonine <=> 2-Oxobutanoate. L-Threonine <=> 2-Oxobutanoate + Ammonia (R00996, EC 4.3.1.19). Catalysed by threonine dehydratase: ilvA.
* Penicillin <=> 6-Aminopenicillanate. Penicillin + H2O <=> Carboxylate + 6-Aminopenicillanate (R02170, EC 3.5.1.11). Catalysed by penicillin V amidase: AYP1020_2330.
* Fe-coproporphyrin III <=> Coproporphyrin III. Fe-coproporphyrin III + 2 H+ <=> Coproporphyrin III + Fe2+ (R11329, EC 4.99.1.9). Catalysed by protoporphyrin/coproporphyrin ferrochelatase: hemH.
* Aminofructose 6-phosphate <=> Iminoerythrose 4-phosphate. Aminofructose 6-phosphate + D-Ribose 5-phosphate <=> Iminoerythrose 4-phosphate + Sedoheptulose 7-phosphate (R06590, EC 2.2.1.1). Catalysed by transketolase: tkt.
* 4,4'-Diaponeurosporene <=> 4,4'-Diaponeurosporenic acid. 4,4'-Diaponeurosporene + 3 Reduced acceptor + 3 Oxygen <=> 4,4'-Diaponeurosporenic acid + 3 Acceptor + 4 H2O (R07654). Catalysed by diapolycopene oxygenase: crtP.
* 4,4'-Diaponeurosporene <=> 4,4'-Diapolycopene. 4,4'-Diaponeurosporene + FAD <=> 4,4'-Diapolycopene + FADH2 (R09746, EC 1.3.8.2). Catalysed by 4,4'-diapophytoene desaturase: crtN.
* 4,4'-Diapolycopene <=> 4,4'-Diapolycopenedial. 4,4'-Diapolycopene + 4 Reduced acceptor + 4 Oxygen <=> 4,4'-Diapolycopenedial + 4 Acceptor + 6 H2O (R09671, EC 1.14.99.44). Catalysed by diapolycopene oxygenase: crtP.
* 4,4'-Diapolycopenedial <=> 4,4'-Diapolycopene-4,4'-dioate. 4,4'-Diapolycopenedial + 2 H2O + 2 Acceptor <=> 4,4'-Diapolycopene-4,4'-dioate + 2 Reduced acceptor (R11914, EC 1.2.99.10). Catalysed by 4,4'-diapolycopenoate synthase / 4,4'-diaponeurosporenal dehydrogenase: alkH.
* AMP <=> ADP. ATP + AMP <=> 2 ADP (R00127, EC 2.7.4.3). Catalysed by adenylate kinase: adk (AYP1020_1404).
* IMP <=> 1-(5'-Phosphoribosyl)-5-formamido-4-imidazolecarboxamide. IMP + H2O <=> 1-(5'-Phosphoribosyl)-5-formamido-4-imidazolecarboxamide (R01127, EC 3.5.4.10). Catalysed by phosphoribosylaminoimidazolecarboxamide formyltransferase / IMP cyclohydrolase: purH (AYP1020_0397).
* IMP <=> Xanthosine 5'-phosphate. IMP + NAD+ + H2O <=> Xanthosine 5'-phosphate + NADH + H+ (R01130, EC 1.1.1.205). Catalysed by IMP dehydrogenase: guaB (AYP1020_2156).
* Xanthosine 5'-phosphate <=> Xanthine. Xanthosine 5'-phosphate + Diphosphate <=> Xanthine + 5-Phospho-alpha-D-ribose 1-diphosphate (R02142, EC 2.4.2.22, 2.4.2.8). Catalysed by hypoxanthine phosphoribosyltransferase: hpt (AYP1020_2242); xanthine phosphoribosyltransferase: xpt (AYP1020_2154).
* Xanthosine 5'-phosphate <=> Xanthosine. Xanthosine 5'-phosphate + H2O <=> Xanthosine + Orthophosphate (R02719, EC 3.1.3.5). Catalysed by 5'-nucleotidase / UDP-sugar diphosphatase: yfkN_4 (AYP1020_2303).
* Xanthosine <=> Xanthine. Xanthosine + Orthophosphate <=> Xanthine + alpha-D-Ribose 1-phosphate (R02297, EC 2.4.2.1). Catalysed by purine-nucleoside phosphorylase: deoD (AYP1020_1328).
* L-Asparagine <=> L-Aspartate. L-Asparagine + H2O <=> L-Aspartate + Ammonia (R00485, EC 3.5.1.1). Catalysed by L-asparaginase: ansA (AYP1020_0786).
* Sulfate <=> Adenylyl sulfate. ATP + Sulfate <=> Diphosphate + Adenylyl sulfate (R00529, EC 2.7.7.4). Catalysed by sulfate adenylyltransferase: sat (AYP1020_1802).
* (S)-Lactate <=> Pyruvate. (S)-Lactate + NAD+ <=> Pyruvate + NADH + H+ (R00703, EC 1.1.1.27). Catalysed by L-lactate dehydrogenase: ldh2 (AYP1020_1769).
* 5-Phosphoribosylamine <=> 5-Phospho-alpha-D-ribose 1-diphosphate. 5-Phosphoribosylamine + Diphosphate + L-Glutamate <=> L-Glutamine + 5-Phospho-alpha-D-ribose 1-diphosphate + H2O (R01072, EC 2.4.2.14). Catalysed by amidophosphoribosyltransferase: purF (AYP1020_0394).
* L-Leucine <=> 4-Methyl-2-oxopentanoate. L-Leucine + H2O + NAD+ <=> 4-Methyl-2-oxopentanoate + Ammonia + NADH + H+ (R01088, EC 1.4.1.9). Catalysed by leucine dehydrogenase: ldh.
* L-Leucine <=> 4-Methyl-2-oxopentanoate. L-Leucine + 2-Oxoglutarate <=> 4-Methyl-2-oxopentanoate + L-Glutamate (R01090, EC 2.6.1.42). Catalysed by branched-chain amino acid aminotransferase: ilvE.
* alpha-D-Glucose <=> beta-D-Glucose (R01602, EC 5.1.3.3). Catalysed by aldose 1-epimerase: mro (AYP1020_1517).
* beta-D-Glucose <=> beta-D-Glucose 6-phosphate. ATP + beta-D-Glucose <=> ADP + beta-D-Glucose 6-phosphate (R01600, EC 2.7.1.2). Catalysed by glucokinase: glcK.
* Apo-[acyl-carrier protein] <=> Acyl-carrier protein. CoA + Apo-[acyl-carrier protein] <=> Adenosine 3',5'-bisphosphate + Acyl-carrier protein (R01625, EC 2.7.8.7). Catalysed by holo-[acyl-carrier protein] synthase: acpS (AYP1020_1264).
* alpha-D-Glucose <=> alpha-D-Glucose 6-phosphate. ATP + alpha-D-Glucose <=> ADP + alpha-D-Glucose 6-phosphate (R01786, EC 2.7.1.2). Catalysed by glucokinase: glcK.
* (R,R)-Butane-2,3-diol <=> (R)-Acetoin. (R,R)-Butane-2,3-diol + NAD+ <=> (R)-Acetoin + NADH + H+ (R02946, EC 1.1.1.4). Catalysed by (R,R)-butanediol dehydrogenase / meso-butanediol dehydrogenase / diacetyl reductase: gutB (AYP1020_1631); meso-butanediol dehydrogenase / (S,S)-butanediol dehydrogenase / diacetyl reductase: butA.
* Links (S)-2-Methylbutanoyl-CoA and CoA. (S)-2-Methylbutanoyl-CoA + Enzyme N6-(dihydrolipoyl)lysine <=> CoA + [Dihydrolipoyllysine-residue (2-methylpropanoyl)transferase] S-(2-methylbutanoyl)dihydrolipoyllysine (R03174, EC 2.3.1.168). Catalysed by 2-oxoisovalerate dehydrogenase E2 component (dihydrolipoyl transacylase): pdhC_2 (AYP1020_0814).
* (S,S)-Butane-2,3-diol <=> (S)-Acetoin. (S,S)-Butane-2,3-diol + NAD+ <=> (S)-Acetoin + NADH + H+ (R03707, EC 1.1.1.76). Catalysed by meso-butanediol dehydrogenase / (S,S)-butanediol dehydrogenase / diacetyl reductase: butA.
* 5-Phosphoribosylamine <=> 5'-Phosphoribosylglycinamide. ATP + 5-Phosphoribosylamine + Glycine <=> ADP + Orthophosphate + 5'-Phosphoribosylglycinamide (R04144, EC 6.3.4.13). Catalysed by phosphoribosylamine---glycine ligase: purD (AYP1020_0398).
* 5'-Phosphoribosylglycinamide <=> 5'-Phosphoribosyl-N-formylglycinamide. 10-Formyltetrahydrofolate + 5'-Phosphoribosylglycinamide <=> Tetrahydrofolate + 5'-Phosphoribosyl-N-formylglycinamide (R04325, EC 2.1.2.2). Catalysed by phosphoribosylglycinamide formyltransferase 1: purN (AYP1020_0396).
* 5'-Phosphoribosyl-N-formylglycinamide <=> 2-(Formamido)-N1-(5'-phosphoribosyl)acetamidine. ATP + 5'-Phosphoribosyl-N-formylglycinamide + L-Glutamine + H2O <=> ADP + Orthophosphate + 2-(Formamido)-N1-(5'-phosphoribosyl)acetamidine + L-Glutamate (R04463, EC 6.3.5.3). Catalysed by phosphoribosylformylglycinamidine synthase subunit PurS: AYP1020_0391; phosphoribosylformylglycinamidine synthase subunit PurQ / glutaminase: purQ; phosphoribosylformylglycinamidine synthase subunit PurL: purL (AYP1020_0393).
* 2-(Formamido)-N1-(5'-phosphoribosyl)acetamidine <=> Aminoimidazole ribotide. ATP + 2-(Formamido)-N1-(5'-phosphoribosyl)acetamidine <=> ADP + Orthophosphate + Aminoimidazole ribotide (R04208, EC 6.3.3.1). Catalysed by phosphoribosylformylglycinamidine cyclo-ligase: purM (AYP1020_0395).
* Aminoimidazole ribotide <=> 5-Carboxyamino-1-(5-phospho-D-ribosyl)imidazole. ATP + Aminoimidazole ribotide + HCO3- <=> ADP + Orthophosphate + 5-Carboxyamino-1-(5-phospho-D-ribosyl)imidazole (R07404, EC 6.3.4.18). Catalysed by 5-(carboxyamino)imidazole ribonucleotide synthase: purK (AYP1020_0389).
* 5-Carboxyamino-1-(5-phospho-D-ribosyl)imidazole <=> 1-(5-Phospho-D-ribosyl)-5-amino-4-imidazolecarboxylate (R07405, EC 5.4.99.18). Catalysed by 5-(carboxyamino)imidazole ribonucleotide mutase: purE (AYP1020_0388).
* 1-(5-Phospho-D-ribosyl)-5-amino-4-imidazolecarboxylate <=> 1-(5'-Phosphoribosyl)-5-amino-4-(N-succinocarboxamide)-imidazole. ATP + 1-(5-Phospho-D-ribosyl)-5-amino-4-imidazolecarboxylate + L-Aspartate <=> ADP + Orthophosphate + 1-(5'-Phosphoribosyl)-5-amino-4-(N-succinocarboxamide)-imidazole (R04591, EC 6.3.2.6). Catalysed by phosphoribosylaminoimidazole-succinocarboxamide synthase: purC (AYP1020_0390).
* 1-(5'-Phosphoribosyl)-5-amino-4-(N-succinocarboxamide)-imidazole <=> 1-(5'-Phosphoribosyl)-5-amino-4-imidazolecarboxamide. 1-(5'-Phosphoribosyl)-5-amino-4-(N-succinocarboxamide)-imidazole <=> Fumarate + 1-(5'-Phosphoribosyl)-5-amino-4-imidazolecarboxamide (R04559, EC 4.3.2.2). Catalysed by adenylosuccinate lyase: purB (AYP1020_1186).
* 1-(5'-Phosphoribosyl)-5-amino-4-imidazolecarboxamide <=> 1-(5'-Phosphoribosyl)-5-formamido-4-imidazolecarboxamide. 10-Formyltetrahydrofolate + 1-(5'-Phosphoribosyl)-5-amino-4-imidazolecarboxamide <=> Tetrahydrofolate + 1-(5'-Phosphoribosyl)-5-formamido-4-imidazolecarboxamide (R04560, EC 2.1.2.3). Catalysed by phosphoribosylaminoimidazolecarboxamide formyltransferase / IMP cyclohydrolase: purH.
* N6-Acetyl-LL-2,6-diaminoheptanedioate <=> N-Acetyl-L-2-amino-6-oxopimelate. N6-Acetyl-LL-2,6-diaminoheptanedioate + 2-Oxoglutarate <=> N-Acetyl-L-2-amino-6-oxopimelate + L-Glutamate (R04467, EC 2.6.1.-). Catalysed by aminotransferase: patA_1 (AYP1020_0370).
* 2-Octaprenyl-6-methoxy-1,4-benzoquinone <=> 2-Octaprenyl-3-methyl-6-methoxy-1,4-benzoquinone. 2-Octaprenyl-6-methoxy-1,4-benzoquinone + S-Adenosyl-L-methionine <=> 2-Octaprenyl-3-methyl-6-methoxy-1,4-benzoquinone + S-Adenosyl-L-homocysteine (R04990). Catalysed by demethylmenaquinone methyltransferase / 2-methoxy-6-polyprenyl-1,4-benzoquinol methylase: ubiE.
* meso-2,3-Butanediol <=> (S)-Acetoin. meso-2,3-Butanediol + NAD+ <=> (S)-Acetoin + NADH + H+ (R10504, EC 1.1.1.-). Catalysed by (R,R)-butanediol dehydrogenase / meso-butanediol dehydrogenase / diacetyl reductase: gutB.
* meso-2,3-Butanediol <=> (R)-Acetoin. meso-2,3-Butanediol + NAD+ <=> (R)-Acetoin + NADH + H+ (R10505, EC 1.1.1.-). Catalysed by meso-butanediol dehydrogenase / (S,S)-butanediol dehydrogenase / diacetyl reductase: butA.
* UDP-glucose <=> D-Glucose 1-phosphate. UTP + D-Glucose 1-phosphate <=> Diphosphate + UDP-glucose (R00289, EC 2.7.7.9). Catalysed by UTP--glucose-1-phosphate uridylyltransferase: gtaB (AYP1020_1654).
* D-Fructose <=> D-Fructose 6-phosphate. ATP + D-Fructose <=> ADP + D-Fructose 6-phosphate (R00760, EC 2.7.1.4). Catalysed by fructokinase: iolC (AYP1020_1227).
* Sucrose <=> D-Fructose. Sucrose + H2O <=> D-Fructose + D-Glucose (R00801, EC 3.2.1.20, 3.2.1.26). Catalysed by alpha-glucosidase: malL (AYP1020_0809); beta-fructofuranosidase: scrB (AYP1020_1228).
* (S)-3-Methyl-2-oxopentanoic acid + Enzyme N6-(lipoyl)lysine <=> [Dihydrolipoyllysine-residue (2-methylpropanoyl)transferase] S-(2-methylbutanoyl)dihydrolipoyllysine + CO2 (R04225, EC 1.2.4.4). Catalysed by 2-oxoisovalerate dehydrogenase E1 component subunit alpha: bfmBAA (AYP1020_0816); 2-oxoisovalerate dehydrogenase E1 component subunit beta: bfmBAB (AYP1020_0815).
* Enzyme N6-(dihydrolipoyl)lysine + NAD+ <=> Enzyme N6-(lipoyl)lysine + NADH + H+ (R07618, EC 1.8.1.4). Catalysed by dihydrolipoyl dehydrogenase: pdhD, lpd3.

## Other genes on the map
* nos (AYP1020_1191): Nitric oxide synthase oxygenase [K00491; EC 1.14.14.47]
* ppdK (AYP1020_1784): Pyruvate, phosphate dikinase [K01006; EC 2.7.9.1]
* plsX (AYP1020_0538): Phosphate acyltransferase [K03621; EC 2.3.1.274]
* atl_2 (AYP1020_0347): AtlE [K23989; EC 3.2.1.96]

## Modules complete in this genome
* Valine/isoleucine biosynthesis, pyruvate => valine / 2-oxobutanoate => isoleucine (M00019)
* Cysteine biosynthesis, serine => cysteine (M00021)
* Shikimate pathway, phosphoenolpyruvate + erythrose-4P => chorismate (M00022)
* Tryptophan biosynthesis, chorismate => tryptophan (M00023)
* Riboflavin biosynthesis, plants and bacteria, GTP => riboflavin/FMN/FAD (M00125)
* C10-C20 isoprenoid biosynthesis, bacteria (M00364)
* Menaquinone biosynthesis, chorismate (+ polyprenyl-PP) => menaquinol (M00116)
* Pantothenate biosynthesis, valine/L-aspartate => pantothenate (M00119)
* Threonine biosynthesis, aspartate => homoserine => threonine (M00018)
* Leucine biosynthesis, 2-oxoisovalerate => 2-oxoisocaproate (M00432)
* Staphyloferrin A biosynthesis, L-ornithine => staphyloferrin A (M00876)
* Staphyloxanthin biosynthesis, bacteria, farnesyl-PP => staphyloxanthin (M01038)
